One subsystem of AGORA2 Campylobacter jejuni subsp jejuni 2008 894, a genome-scale metabolic model of Campylobacter jejuni subsp jejuni 2008 894, version 2.01: 29 reactions and 23 genes.

1. 4-amino-4-deoxychorismate synthase, EC 2.6.1.85
   chorismate + L-glutamine → 4-amino-4-deoxychorismate + L-glutamate  (cytosol)
   Genes: 889251.3.671_21.peg or 889251.3.672_22.peg
   MetaNetX MNXR30623

2. 4-aminobenzoate synthase, EC 4.1.3.38
   4-amino-4-deoxychorismate → 4-Aminobenzoate + H+ + Pyruvate  (cytosol)
   Genes: 889251.3.672_22.peg
   MetaNetX MNXR467

3. dihydropteroate synthase, EC 2.5.1.15
   2-Amino-4-hydroxy-6-hydroxymethyl-7,8-dihydropteridine + 4-Aminobenzoate → Dihydropteroate + H2O  (cytosol)
   Genes: (CJE146_RS06160 or WP_002892276.1) or WP_002891954.1
   MetaNetX MNXR1587

4. dihydrofolate synthase, EC 6.3.2.12
   ATP + Dihydropteroate + L-glutamate → ADP + 7,8-Dihydrofolate + H+ + phosphate  (cytosol)
   Genes: 889251.3.369_11_19.peg
   MetaNetX MNXR32670

5. dihydrofolate reductase, EC 1.5.1.3
   7,8-Dihydrofolate + NADP+ ⇌ Folate + NADPH  (cytosol)
   Genes: CJE146_RS06160
   MetaNetX MNXR2269

6. Dihydrofolate Reductase, EC 1.5.1.3
   7,8-Dihydrofolate + H+ + NADPH ⇌ NADP+ + 5,6,7,8-Tetrahydrofolate  (cytosol)
   Genes: 889251.3.440_13.peg
   Rhea 15012; KEGG R00939; MetaNetX MNXR97401

7. 5-Formyltetrahydrofolate:L-glutamate N-formiminotransferase
   5-formyltetrahydrofolate(2-) + L-glutamate ⇌ H+ + N-Formyl-L-glutamate + 5,6,7,8-Tetrahydrofolate  (cytosol)
   Genes: CJE146_RS04865 or WP_002892567.1

8. TetrahydrofolateL-glutamate gamma-ligase (ADP-forming), EC 6.3.2.17
   ATP + L-glutamate + 5,6,7,8-Tetrahydrofolate → ADP + H+ + phosphate + Tetrahydrofolyl-[Glu](2)  (cytosol)
   Genes: 889251.3.369_11_19.peg
   MetaNetX MNXR82872

9. Glutamate formiminotransferase (EC 2.1.2.5) @ Glutamate formyltransferase
   5-Formiminotetrahydrofolate + L-glutamate ⇌ N-Formimidoyl-L-glutamate + H+ + 5,6,7,8-Tetrahydrofolate  (cytosol)
   Genes: CJE146_RS04865 or WP_002892567.1
   MetaNetX MNXR32839

10. Glycine Cleavage System, EC 2.1.2.10
   Glycine + NAD+ + 5,6,7,8-Tetrahydrofolate → CO2 + 5,10-Methylenetetrahydrofolate + NADH + Ammonium  (cytosol)
   Genes: CJE146_RS04240 or WP_002892652.1
   MetaNetX MNXR83036

11. methylenetetrahydrofolate reductase NADPH2, EC 1.5.1.20
   5-Methyltetrahydrofolate + NADP+ ⇌ 2 H+ + 5,10-Methylenetetrahydrofolate + NADPH  (cytosol)
   Genes: CJE146_RS03860
   MetaNetX MNXR3645

12. Methylenetetrahydrofolate Dehydrogenase (NADP), EC 1.5.1.5
   5,10-Methylenetetrahydrofolate + NADP+ ⇌ 5,10-Methenyltetrahydrofolate + NADPH  (cytosol)
   Genes: CJE146_RS05025 and CJE146_RS05025
   Rhea 22815; KEGG R01220; MetaNetX MNXR101749

13. aminomethyltransferase
   5-formyltetrahydrofolate(2-) + H+ ⇌ H2O + 5,10-Methenyltetrahydrofolate  (cytosol)
   Genes: WP_002892652.1 or CJE146_RS04240
   MetaNetX MNXR2272

14. Methenyltetrahydrofolate Cyclohydrolase, EC 3.5.4.9
   H2O + 5,10-Methenyltetrahydrofolate ⇌ 10-Formyltetrahydrofolate + H+  (cytosol)
   Genes: CJE146_RS05025 and CJE146_RS05025
   Rhea 23703; KEGG R01655; MetaNetX MNXR101748

15. Folylpolyglutamate Synthetase (10Fthf), EC 6.3.2.17
   10-Formyltetrahydrofolate + ATP + 4 L-glutamate → 10-formyltetrahydrofolate-[Glu](5) + ADP + 3 H2O + H+ + phosphate  (cytosol)
   Genes: CJE146_RS06515 and CJE146_RS06515
   MetaNetX MNXR81305

16. formyltetrahydrofolate deformylase, EC 3.5.1.10
   10-Formyltetrahydrofolate + H2O → Formate + H+ + 5,6,7,8-Tetrahydrofolate  (cytosol)
   Genes: WP_002893126.1 or CJE146_RS01620
   MetaNetX MNXR2317

17. Formate:dihydrofolate ligase (ADP-forming)
   ATP + 7,8-Dihydrofolate + Formate ⇌ 10-Formyldihydrofolate + ADP + phosphate  (cytosol)
   Genes: WP_002858807.1

18. rxn03005
   N2-Formyl-N1-(5-phospho-D-ribosyl)glycinamide + 2 H+ + 5,6,7,8-Tetrahydrofolate ⇌ N1-(5-Phospho-D-ribosyl)glycinamide + H2O + 5,10-Methenyltetrahydrofolate  (cytosol)
   Genes: CJE146_RS04240 or WP_002892652.1

19. dihydropteroate synthase, EC 2.5.1.15
   2-Amino-4-hydroxy-6-hydroxymethyl-7,8-dihydropteridine diphosphate + 4-Aminobenzoate → Dihydropteroate + Diphosphate  (cytosol)
   Genes: 889251.3.440_13.peg
   MetaNetX MNXR69004

20. Meso-diaminopimelate D-dehydrogenase, EC 1.4.1.16
   meso-2,6-Diaminoheptanedioate + H2O + NADP+ ⇌ H+ + L-2-Amino-6-oxopimelate + NADPH + Ammonium  (cytosol)
   Genes: 889251.3.1072.peg
   MetaNetX MNXR93769

21. Dihydroneopterin triphosphate pyrophosphatase, EC 3.6.1.-
   7,8-dihydroneopterin 3-triphosphate(4-) + H2O → Dihydroneopterin monophosphate + H+ + Diphosphate  (cytosol)
   MetaNetX MNXR1717

22. Dihydroneopterin monophosphate dephosphorylase, EC 3.6.1.-
   Dihydroneopterin monophosphate + H2O → Dihydroneopterin + phosphate  (cytosol)
   MetaNetX MNXR1716

23. dihydroneopterin aldolase, EC 4.1.2.25
   Dihydroneopterin → 2-Amino-4-hydroxy-6-hydroxymethyl-7,8-dihydropteridine + glycolaldehyde  (cytosol)
   Genes: 889251.3.1031_7.peg
   MetaNetX MNXR1567

24. 2-amino-4-hydroxy-6-hydroxymethyldihydropteridine diphosphokinase, EC 2.7.6.3
   2-Amino-4-hydroxy-6-hydroxymethyl-7,8-dihydropteridine + ATP → 2-Amino-4-hydroxy-6-hydroxymethyl-7,8-dihydropteridine diphosphate + AMP + H+  (cytosol)
   Genes: 889251.3.301.peg
   MetaNetX MNXR55638

25. 5-Formethyltetrahydrofolate Cyclo-Ligase, EC 6.3.3.2
   5-formyltetrahydrofolate(2-) + ATP → ADP + 5,10-Methenyltetrahydrofolate + phosphate  (cytosol)
   Genes: WP_002892726.1 or CJE146_RS03830
   Rhea 10491; KEGG R02301; MetaNetX MNXR99668

26. GTP 7, 8-8, 9-Dihydrolase, EC 3.5.4.16
   GTP + H2O → Formamidopyrimidine nucleoside triphosphate  (cytosol)
   Genes: CJE146_RS04205
   MetaNetX MNXR2834

27. Formamidopyrimidine Nucleoside Triphosphate 7, 8-8, 9-Dihydrolase, EC 3.5.4.16
   Formamidopyrimidine nucleoside triphosphate + H2O → 2,5-Diaminopyrimidine nucleoside triphosphate + Formate + H+  (cytosol)
   Genes: CJE146_RS04205
   MetaNetX MNXR85297

28. GTP 7, 8-8, 9-Dihydrolase, EC 3.5.4.16
   2,5-Diaminopyrimidine nucleoside triphosphate → 2,5-Diamino-6-(5-triphosphoryl-3,4-trihydroxy-2-oxopentyl)- amino-4-oxopyrimidine  (cytosol)
   Genes: CJE146_RS04205
   MetaNetX MNXR74388

29. 2-Amino-4-Hydroxy-6- (Erythro-1, 2, 3-Trihydroxypropyl) Dihydropteridine Triphosphate 7, 8-8, 9-Dihydrolase, EC 3.5.4.16
   7,8-dihydroneopterin 3-triphosphate(4-) + H2O → 2,5-Diamino-6-(5-triphosphoryl-3,4-trihydroxy-2-oxopentyl)- amino-4-oxopyrimidine  (cytosol)
   Genes: CJE146_RS04205
   MetaNetX MNXR74304

Genes: CJE146_RS04865, WP_002892567.1, 889251.3.672_22.peg, 889251.3.671_21.peg, 889251.3.1072.peg, CJE146_RS06160, 889251.3.440_13.peg, 889251.3.369_11_19.peg, 889251.3.1031_7.peg, WP_002892276.1, WP_002891954.1, WP_002858807.1, WP_002892652.1, CJE146_RS04240, CJE146_RS06515, WP_002892726.1, CJE146_RS03830, WP_002893126.1, CJE146_RS01620, 889251.3.301.peg, CJE146_RS03860, CJE146_RS05025, CJE146_RS04205

Subsystem: Folate metabolism